Butanoate metabolism in Odoribacter splanchnicus DSM 20712
Subsystem of KBase model GCF_000190535.1, a genome-scale metabolic model of Odoribacter splanchnicus DSM 20712. It holds 7 reactions and 11 genes.
The model file names no subsystems; reactions are grouped by the subsystem or pathway that their identifiers have in BiGG, VMH, KEGG or MetaCyc, so a group may be only a fragment of its pathway.

- NAD + 4-Hydroxybutanoate <=> NADH + H+ + 4-Oxobutanoate in the cytosol. 4-Hydroxybutanoate:NAD+ oxidoreductase (EC 1.1.1.61, 1.2.1.16), encoded by ODOSP_RS10330.
- ATP + CoA + Acetoacetate => PPi + AMP + H+ + Acetoacetyl-CoA in the cytosol. Acetoacetate:CoA ligase (AMP-forming) (EC 6.2.1.16), encoded by ODOSP_RS02620 or (ODOSP_RS04915 and ODOSP_RS06495 and ODOSP_RS04835 and ODOSP_RS06490 and ODOSP_RS14625 and ODOSP_RS02620).
- Acetyl-CoA + 4-Hydroxybutanoate <=> Acetate + 4-Hydroxybutyryl-CoA in the cytosol. acetyl-CoA: 4-hydroxybutanoate CoA transferase (EC 2.8.3.-), encoded by ODOSP_RS10335.
- 4-Hydroxybutyryl-CoA <=> H2O + 3-Butenoyl-CoA in the cytosol. 4-hydroxybutanoyl-CoA hydro-lyase (EC 4.2.1.120), encoded by ODOSP_RS10345.
- 3-Butenoyl-CoA <=> Crotonyl-CoA in the cytosol. Vinylacetyl-CoA delta3-delta2-isomerase (EC 5.3.3.3), encoded by ODOSP_RS10345.
- Phosphate + Butyryl-CoA <=> CoA + Butanoylphosphate in the cytosol. butanoyl-CoA:phosphate butanoyltransferase (EC 2.3.1.19), encoded by ODOSP_RS03165.
- ATP + Butyrate <=> ADP + Butanoylphosphate in the cytosol. ATP:butanoate 1-phosphotransferase (EC 2.7.2.7), encoded by ODOSP_RS03410.